One subsystem of 2702.454 (emmamglass/bacterialvaginosis_interactions), a genome-scale metabolic model of Gardnerella vaginalis: 12 reactions and 12 genes.
The model file names no subsystems; reactions are grouped by the subsystem or pathway that their identifiers have in BiGG, VMH, KEGG or MetaCyc, so a group may be only a fragment of its pathway.
Identifiers like gvg:HMPREF0421_20507 are KEGG genes, often of other species, which seem to stand in for this genome's matching genes.

reaction | equation | compartment | EC | gene rule | PMID
ATP:L-homoserine O-phosphotransferase | L-Homoserine + ATP → O-Phospho-L-homoserine + ADP + H+ | cytosol | 2.7.1.39 | gvg:HMPREF0421_20507 or gvh:HMPREF9231_1240 | -
O-Phospho-L-homoserine phospho-lyase (adding water) | H2O + O-Phospho-L-homoserine → L-Threonine + Phosphate | cytosol | 4.2.3.1, 4.2.99.2 | gvh:HMPREF9231_0704 | -
Aspartate Kinase | ATP + L-Aspartate ⇌ ADP + 4-Phospho-L-aspartate | cytosol | 2.7.2.4 | gvg:HMPREF0421_20042 or blo:BL0493 | -
Aspartate-Semialdehyde Dehydrogenase | NADPH + 4-Phospho-L-aspartate + H+ ⇌ NADP + Phosphate + L-Aspartate4-semialdehyde | cytosol | 1.2.1.11 | gvg:HMPREF0421_20040 or kci:CKCE_0405 | -
Homoserine Dehydrogenase | NAD + L-Homoserine ⇌ NADH + H+ + L-Aspartate4-semialdehyde | cytosol | 1.1.1.3 | gvg:HMPREF0421_20315 | -
Homoserine Dehydrogenase | NADP + L-Homoserine ⇌ NADPH + H+ + L-Aspartate4-semialdehyde | cytosol | 1.1.1.3 | gvg:HMPREF0421_20315 | -
Creatine amidinohydrolase | Creatine + H2O → Urea + Sarcosine | cytosol | 3.5.3.3 | bph:Bphy_6284 | -
L-O-Phosphoserine phosphohydrolase | phosphoserine + H2O → Phosphate + L-Serine | cytosol | 3.1.3.3 | gvg:HMPREF0421_20795 | -
L-Serine Ammonia-Lyase | L-Serine → NH3 + Pyruvate | cytosol | 4.2.1.13, 4.3.1.17, 4.3.1.19 | gvg:HMPREF0421_20456 | -
5,10-Methylenetetrahydrofolate:glycine hydroxymethyltransferase | 5-10-Methylenetetrahydrofolate + H2O + Glycine ⇌ L-Serine + Tetrahydrofolate | cytosol | 2.1.2.1 | - | -
L-Serine Hydro-Lyase [Adding 1-C-(Indol-3-Yl)Glycerol 3-Phosphate; L-Tryptophan And Glyceraldehyde-3-Phosphate-Forming] | L-Serine + Indoleglycerol phosphate ⇌ H2O + L-Tryptophan + Glyceraldehyde3-phosphate | cytosol | 4.2.1.20 | - | -
R09800 | Ectoine + H2O ⇌ (2S)-2-acetamido-4-aminobutanoate | cytosol | 3.5.4.44 | rsq:Rsph17025_3177 | -

Subsystem: Glycine, serine and threonine metabolism